A KEGG organism pathway
Organism: Candidatus Carsonella ruddii (Diaphorina cf. continua) (Prokaryotes > Bacteria > other Gammaproteobacteria > Carsonella)
Derived from the reference map by orthology, which does not show that the pathway is active here.

Reactions:
* D-Fructose 6-phosphate + D-Glyceraldehyde 3-phosphate <=> D-Erythrose 4-phosphate + D-Xylulose 5-phosphate (R01067, EC 2.2.1.1). Catalysed by transketolase: tkt (CRDco_0130).
* D-Erythrose 4-phosphate + D-Fructose 6-phosphate => Sedoheptulose 7-phosphate + D-Glyceraldehyde 3-phosphate. Sedoheptulose 7-phosphate + D-Glyceraldehyde 3-phosphate <=> D-Erythrose 4-phosphate + D-Fructose 6-phosphate (R08575, EC 2.2.1.2). Catalysed by transaldolase: talA (CRDco_1260).
* Sedoheptulose 7-phosphate + D-Glyceraldehyde 3-phosphate <=> D-Ribose 5-phosphate + D-Xylulose 5-phosphate (R01641, EC 2.2.1.1). Catalysed by transketolase: tkt.
* D-Xylulose 5-phosphate => D-Ribulose 5-phosphate. D-Ribulose 5-phosphate <=> D-Xylulose 5-phosphate (R01529, EC 5.1.3.1). Catalysed by ribulose-phosphate 3-epimerase: rpe (CRDco_0875).

Name of this pathway: Carbon fixation in photosynthetic organisms - Candidatus Carsonella ruddii (Diaphorina cf. continua)
KEGG pathway crr00710
Class: Metabolism > Energy metabolism
